ecoli_k12_genome (kshitijtandon/fisabio-gapseq-workshop): benzene degradation
Organism: an organism or community that the file does not name
6 reactions and 1 gene.

1. cis-1,2-dihydrobenzene-1,2-diol:NAD+ oxidoreductase (rxn00583_c0), EC 1.3.1.19
   NAD + cis-Benzeneglycol <-> H+ + NADH + Catechol  (cytosol)
   Genes: NP_417036.1

2. Toluene-cis-1,2-dihydrodiol:NAD+ oxidoreductase (rxn02860_c0), EC 1.3.1.19
   NAD + Toluene-cis-dihydrodiol <-> H+ + NADH + 3-Methylcatechol  (cytosol)
   Genes: NP_417036.1

3. rxn03655 (rxn03655_c0), EC 1.3.1.19
   NAD + Styrene cis-glycol <-> H+ + NADH + 3-Vinylcatechol  (cytosol)
   Genes: NP_417036.1

4. cis-1,2-dihydrobenzene-1,2-diol:NAD+ oxidoreductase (rxn04647_c0), EC 1.3.1.19
   NAD + 3,4,6-Trichloro-cis-1,2-dihydroxycyclohexa-3,5-diene -> H+ + NADH + 3,4,6-Trichlorocatechol  (cytosol)
   Genes: NP_417036.1

5. cis-1,2-dihydrobenzene-1,2-diol:NAD+ oxidoreductase (rxn04672_c0), EC 1.3.1.19
   NAD + 3-Chloro-cis-1,2-dihydroxycyclohexa-3,5-diene <-> H+ + NADH + 3-Chlorocatechol  (cytosol)
   Genes: NP_417036.1

6. 1,2-dihydrophthalic acid:NAD+ oxidoreductase (rxn07517_c0), EC 1.3.1.19
   NAD + 1,2-Dihydrophthalic acid -> H+ + NADH + Phthalate  (cytosol)
   Genes: NP_417036.1